Other types of O-glycan biosynthesis in Yarrowia lipolytica
Subsystem of v4.1.2 (JBiaggi/GECKO), a genome-scale metabolic model of Yarrowia lipolytica. It holds 6 reactions and 7 genes.

reaction | equation | compartment | EC | gene rule | PMID
y000192_EXP_1: alpha 1,2-mannosyltransferase | 1.81845 prot_Q6CHQ0 [cytoplasm] + beta-D-mannosyldiacetylchitobiosyldiphosphodolichol [Golgi] + GDP-alpha-D-mannose [Golgi] → alpha-D-mannosyl-beta-D-mannosyldiacetylchitobiosyldiphosphodolichol [Golgi] + GDP [Golgi] + H+ [Golgi] | several | 2.4.1.- | YALI0A06589g | 14752117, 21623372, 8631921, 9020857
y000192_EXP_2: alpha 1,2-mannosyltransferase | 0.174016 prot_Q6CG17 [cytoplasm] + beta-D-mannosyldiacetylchitobiosyldiphosphodolichol [Golgi] + GDP-alpha-D-mannose [Golgi] → alpha-D-mannosyl-beta-D-mannosyldiacetylchitobiosyldiphosphodolichol [Golgi] + GDP [Golgi] + H+ [Golgi] | several | 2.4.1.- | YALI0B01672g | 14752117, 21623372, 8631921, 9020857
y000192_EXP_3: alpha 1,2-mannosyltransferase | 12.4342 prot_Q6C7C7 [cytoplasm] + beta-D-mannosyldiacetylchitobiosyldiphosphodolichol [Golgi] + GDP-alpha-D-mannose [Golgi] → alpha-D-mannosyl-beta-D-mannosyldiacetylchitobiosyldiphosphodolichol [Golgi] + GDP [Golgi] + H+ [Golgi] | several | 2.4.1.- | YALI0E01892g | 14752117, 21623372, 8631921, 9020857
y000192_EXP_4: alpha 1,2-mannosyltransferase | 5.74658 prot_Q6C0C8 [cytoplasm] + beta-D-mannosyldiacetylchitobiosyldiphosphodolichol [Golgi] + GDP-alpha-D-mannose [Golgi] → alpha-D-mannosyl-beta-D-mannosyldiacetylchitobiosyldiphosphodolichol [Golgi] + GDP [Golgi] + H+ [Golgi] | several | 2.4.1.- | YALI0F25817g | 14752117, 21623372, 8631921, 9020857
y000362_EXP_1: dolichyl-phosphate-mannose--protein mannosyltransferase | 0.159822 prot_Q6C6H5 [cytoplasm] + dolichyl D-mannosyl phosphate [endoplasmic reticulum] → dolichyl phosphate [endoplasmic reticulum] + H+ [endoplasmic reticulum] + mannan [endoplasmic reticulum] | several | 2.4.1.109 | YALI0E09493g | -
y000362_EXP_2: dolichyl-phosphate-mannose--protein mannosyltransferase | 1.44536 prot_Q6C9Y4 [cytoplasm] + 3.6958 prot_Q6CAV8 [cytoplasm] + dolichyl D-mannosyl phosphate [endoplasmic reticulum] → dolichyl phosphate [endoplasmic reticulum] + H+ [endoplasmic reticulum] + mannan [endoplasmic reticulum] | several | 2.4.1.109 | YALI0C23969g and YALI0D07370g | -